One subsystem of lane121s003979_bin.1.s (franciscozorrilla/soil_auxo), a genome-scale metabolic model of an organism or community that the file does not name: 21 reactions and 21 genes.
The model file names no subsystems; reactions are grouped by the subsystem or pathway that their identifiers have in BiGG, VMH, KEGG or MetaCyc, so a group may be only a fragment of its pathway.

1. 3-deoxy-D-arabino-heptulosonate 7-phosphate synthetase, EC 2.5.1.54
   D-Erythrose 4-phosphate + H2O + Phosphoenolpyruvate → 2-Dehydro-3-deoxy-D-arabino-heptonate 7-phosphate + Phosphate  (cytosol)
   Genes: NODE_6_length_279461_cov_97_474279_10
   Rhea 14717, 14718; KEGG R01826; MetaNetX MNXR97218

2. 3-dehydroquinate synthase, EC 4.2.3.4
   2-Dehydro-3-deoxy-D-arabino-heptonate 7-phosphate → 3-Dehydroquinate + Phosphate  (cytosol)
   Genes: NODE_1_length_1346747_cov_118_252067_852 or NODE_21_length_59613_cov_112_637866_3
   Rhea 21968, 21969; KEGG R03083; MetaNetX MNXR97447

3. 3-dehydroquinate dehydratase, irreversible, EC 4.2.1.10
   3-Dehydroquinate → 3-Dehydroshikimate + H2O  (cytosol)
   Genes: NODE_1_length_1346747_cov_118_252067_818
   Rhea 21096, 21097; KEGG R03084; MetaNetX MNXR97449

4. Shikimate dehydrogenase, EC 1.1.1.25, 1.1.1.282
   3-Dehydroshikimate + H+ + NADPH ⇌ NADP+ + Shikimate  (cytosol)
   Genes: NODE_1_length_1346747_cov_118_252067_962
   Rhea 17737, 17738; KEGG R02413; MetaNetX MNXR104378

5. Shikimate kinase, EC 2.7.1.71
   ATP + Shikimate → ADP + H+ + Shikimate 5-phosphate  (cytosol)
   Genes: NODE_1_length_1346747_cov_118_252067_852 or NODE_6_length_279461_cov_97_474279_149
   Rhea 13121, 13122; KEGG R02412; MetaNetX MNXR104379

6. 3-phosphoshikimate 1-carboxyvinyltransferase, EC 2.5.1.19
   Phosphoenolpyruvate + Shikimate 5-phosphate ⇌ 5-O-(1-Carboxyvinyl)-3-phosphoshikimate + Phosphate  (cytosol)
   Genes: NODE_6_length_279461_cov_97_474279_14
   Rhea 21256, 21257; KEGG R03460; MetaNetX MNXR103226

7. Chorismate synthase, EC 4.2.3.5
   5-O-(1-Carboxyvinyl)-3-phosphoshikimate → Chorismate + Phosphate  (cytosol)
   Genes: NODE_21_length_59613_cov_112_637866_4
   Rhea 21020, 21021; KEGG R01714; MetaNetX MNXR96709

8. Anthranilate synthase, EC 4.1.3.27
   Chorismate + L-Glutamine → Anthranilate + L-Glutamate + H+ + Pyruvate  (cytosol)
   Genes: NODE_2_length_434209_cov_115_571879_221 or NODE_4_length_297329_cov_126_931085_43 or (NODE_2_length_434209_cov_115_571879_222 and NODE_2_length_434209_cov_115_571879_223)
   Rhea 21732, 21733; KEGG R00986; MetaNetX MNXR95843

9. Anthranilate phosphoribosyltransferase, EC 2.4.2.18
   Anthranilate + 5-Phospho-alpha-D-ribose 1-diphosphate → Diphosphate + N-(5-Phospho-D-ribosyl)anthranilate  (cytosol)
   Genes: NODE_2_length_434209_cov_115_571879_221
   Rhea 11768, 11769; KEGG R01073; MetaNetX MNXR95842

10. Phosphoribosylanthranilate isomerase (irreversible), EC 5.3.1.24
   N-(5-Phospho-D-ribosyl)anthranilate → 1-(2-Carboxyphenylamino)-1-deoxy-D-ribulose 5-phosphate  (cytosol)
   Genes: NODE_2_length_434209_cov_115_571879_219
   Rhea 21540, 21541; KEGG R03509; MetaNetX MNXR103156

11. Indole-3-glycerol-phosphate synthase, EC 4.1.1.48
   1-(2-Carboxyphenylamino)-1-deoxy-D-ribulose 5-phosphate + H+ → C'-(3-Indolyl)-glycerol 3-phosphate + CO2 + H2O  (cytosol)
   Genes: NODE_2_length_434209_cov_115_571879_220
   Rhea 23476, 23477; KEGG R03508; MetaNetX MNXR100814

12. Tryptophan synthase (indoleglycerol phosphate), EC 4.2.1.20
   C'-(3-Indolyl)-glycerol 3-phosphate + L-Serine → Glyceraldehyde 3-phosphate + H2O + L-Tryptophan  (cytosol)
   Genes: NODE_2_length_434209_cov_115_571879_217 or NODE_2_length_434209_cov_115_571879_218 or (NODE_2_length_434209_cov_115_571879_217 and NODE_2_length_434209_cov_115_571879_218)
   Rhea 10532, 10533; KEGG R02722; MetaNetX MNXR104343

13. Tryptophan synthase (indoleglycerol phosphate), EC 4.1.2.8, 4.2.1.20
   C'-(3-Indolyl)-glycerol 3-phosphate → Glyceraldehyde 3-phosphate + Indole  (cytosol)
   Genes: NODE_2_length_434209_cov_115_571879_217
   Rhea 14081, 14082; KEGG R02340; MetaNetX MNXR99889

14. Tryptophan synthase (indole), EC 4.2.1.122, 4.2.1.20
   Indole + L-Serine → H2O + L-Tryptophan  (cytosol)
   Genes: NODE_2_length_434209_cov_115_571879_218
   Rhea 26434, 26435; KEGG R00674; MetaNetX MNXR104946

15. Phenylalanine transaminase, EC 2.6.1.1, 2.6.1.5, 2.6.1.57, 2.6.1.9
   2-Oxoglutarate + L-Phenylalanine ⇌ L-Glutamate + Phenylpyruvate  (cytosol)
   Genes: NODE_1_length_1346747_cov_118_252067_319 or NODE_21_length_59613_cov_112_637866_2
   Rhea 25152, 25153; KEGG R00694; MetaNetX MNXR126234

16. Tyrosine transaminase, EC 2.6.1.1, 2.6.1.5, 2.6.1.57, 2.6.1.9
   2-Oxoglutarate + L-Tyrosine ⇌ 3-(4-Hydroxyphenyl)pyruvate + L-Glutamate  (cytosol)
   Genes: NODE_1_length_1346747_cov_118_252067_319 or NODE_21_length_59613_cov_112_637866_2
   Rhea 15093, 15094; KEGG R00734; MetaNetX MNXR105000

17. Tyrosine transaminase  irreversible, EC 2.6.1.1, 2.6.1.5, 2.6.1.57, 2.6.1.9
   3-(4-Hydroxyphenyl)pyruvate + L-Glutamate → 2-Oxoglutarate + L-Tyrosine  (cytosol)
   Genes: NODE_1_length_1346747_cov_118_252067_319
   Rhea 15093, 15094; KEGG R00734; MetaNetX MNXR105000

18. Chorismate mutase, EC 5.4.99.5
   Chorismate → Prephenate  (cytosol)
   Genes: NODE_6_length_279461_cov_97_474279_10
   Rhea 13897, 13898; KEGG R01715; MetaNetX MNXR96708

19. Prephenate dehydrogenase, EC 1.3.1.12
   NAD+ + Prephenate → 3-(4-Hydroxyphenyl)pyruvate + CO2 + NADH  (cytosol)
   Genes: NODE_6_length_279461_cov_97_474279_13
   Rhea 13869, 13870; KEGG R01728; MetaNetX MNXR103121

20. Prephenate dehydratase, EC 4.2.1.51, 4.2.1.91
   H+ + Prephenate → CO2 + H2O + Phenylpyruvate  (cytosol)
   Genes: NODE_1_length_1346747_cov_118_252067_1055
   Rhea 21648, 21649; KEGG R01373; MetaNetX MNXR126086

21. Indole 3 pyruvate decarboxylase, EC 4.1.1.43, 4.1.1.74
   H+ + Indolepyruvate ⇌ CO2 + Indole 3 acetaldehyde  (cytosol)
   Genes: NODE_6_length_279461_cov_97_474279_291
   Rhea 18017, 18018; KEGG R01974; MetaNetX MNXR100837

Subsystem: Tyrosine, Tryptophan, and Phenylalanine Metabolism